Histidine metabolism in Lachnospiraceae bacterium 1 4 56FAA
Subsystem of AGORA2 Lachnospiraceae bacterium 1 4 56FAA, a genome-scale metabolic model of Lachnospiraceae bacterium 1 4 56FAA, version 2.01. It holds 10 reactions and 9 genes.
Reactions are grouped by the subsystem they have in other AGORA2 strains.

1. ATP phosphoribosyltransferase (ATPPRT), EC 2.4.2.17
   ATP + 5-Phospho-alpha-D-ribose 1-diphosphate => Diphosphate + 1-(5-Phosphoribosyl)-ATP  (cytoplasm)
   Genes: unknown gene and HMPREF0988_RS00805
   MetaNetX MNXR68424

2. phosphoribosyl-ATP pyrophosphatase (PRATPP), EC 3.6.1.31
   H2O + 1-(5-Phosphoribosyl)-ATP => H+ + Diphosphate + 1-(5-Phosphoribosyl)-AMP  (cytoplasm)
   Genes: HMPREF0988_RS00825 and HMPREF0988_RS00825
   MetaNetX MNXR4426

3. phosphoribosyl-AMP cyclohydrolase (PRAMPC), EC 3.5.4.19
   H2O + 1-(5-Phosphoribosyl)-AMP => 1-(5-Phosphoribosyl)-5-[(5-phosphoribosylamino)methylideneamino]imidazole-4-carboxamide  (cytoplasm)
   Genes: HMPREF0988_RS00825 and HMPREF0988_RS00825
   MetaNetX MNXR4424

4. 1-(5-phosphoribosyl)-5-[(5-phosphoribosylamino)methylideneamino)imidazole-4-carboxamide isomerase (PRMICI), EC 5.3.1.16
   1-(5-Phosphoribosyl)-5-[(5-phosphoribosylamino)methylideneamino]imidazole-4-carboxamide <=> 5-[(5-phospho-1-deoxyribulos-1-ylamino)methylideneamino]-1-(5-phosphoribosyl)imidazole-4-carboxamide  (cytoplasm)
   Genes: HMPREF0988_RS00825 or HMPREF0988_RS08710
   MetaNetX MNXR4439

5. Imidazole-glycerol-3-phosphate synthase (IG3PS), EC 2.4.2.-
   L-glutamine + 5-[(5-phospho-1-deoxyribulos-1-ylamino)methylideneamino]-1-(5-phosphoribosyl)imidazole-4-carboxamide => 5-Amino-1-(5-Phospho-D-ribosyl)imidazole-4-carboxamide + D-erythro-1-(Imidazol-4-yl)glycerol 3-phosphate + L-glutamate + H+  (cytoplasm)
   Genes: HMPREF0988_RS09940 and HMPREF0988_RS09945
   MetaNetX MNXR31741

6. imidazoleglycerol-phosphate dehydratase (IGPDH), EC 4.2.1.19
   D-erythro-1-(Imidazol-4-yl)glycerol 3-phosphate => H2O + 3-(Imidazol-4-yl)-2-oxopropyl phosphate  (cytoplasm)
   Genes: HMPREF0988_RS00820
   MetaNetX MNXR3090

7. Histidinol-phosphate aminotransferase (EC 2.6.1.9) (HSTPTr)
   2-Oxoglutarate + L-Histidinol phosphate <=> L-glutamate + 3-(Imidazol-4-yl)-2-oxopropyl phosphate  (cytoplasm)
   Genes: unknown gene and HMPREF0988_RS02170
   MetaNetX MNXR31722

8. histidinol-phosphatase (HISTP), EC 3.1.3.15
   H2O + L-Histidinol phosphate => L-Histidinol + phosphate  (cytoplasm)
   Genes: HMPREF0988_RS11350
   MetaNetX MNXR2969

9. L-histidinol:NAD+ oxidoreductase (HISTDOX)
   L-Histidinol + NAD+ <=> H+ + L-Histidinal + NADH  (cytoplasm)
   Genes: HMPREF0988_RS00815
   MetaNetX MNXR58251

10. L-histidinal:NAD+ oxidoreductase (HISTLOX)
   H2O + L-Histidinal + NAD+ => 2 H+ + L-histidine + NADH  (cytoplasm)
   Genes: HMPREF0988_RS00815
   MetaNetX MNXR59227